GCA_025147485.1 (dienerlab/2026_strain_course): THIAZOLE-SYN-GS1
Organism: an organism or community that the file does not name
6 reactions and 6 genes.

1. 1-Deoxy-D-xylulose-5-phosphate pyruvate-lyase (carboxylating) (rxn03909_c0), EC 2.2.1.7
   Pyruvate + H+ + Glyceraldehyde3-phosphate → CO2 + 1-deoxy-D-xylulose5-phosphate  (cytosol)
   Genes: CP102263_1_1564 or CP102263_1_1927
   KEGG R05636; MetaNetX MNXR97831

2. thiazole synthase (rxn27289_c0), EC 2.8.1.10
   1-deoxy-D-xylulose5-phosphate + C-terminal Gly-NH-CH(2)-C(O)SH residue + Iminoglycine → 2 H2O + C-terminal Gly-Gly residue + (2R,5Z)-4-methyl-5-[2-(phosphonatooxy)ethylidene]-2,5-dihydro-1,3-thiazole-2-carboxylate  (cytosol)
   Genes: CP102263_1_2931

3. ATP:[ThiS] adenylyltransferase (rxn25839_c0), EC 2.7.7.73
   ATP + C-terminal Gly-Gly residue → PPi + Adenylated-ThiS-Proteins  (cytosol)
   Genes: CP102263_1_2928

4. RXN-9788 (rxn25838_c0), EC 2.8.1.7
   2 Reducedferredoxin + a ThiI persulfide + Adenylated-ThiS-Proteins → AMP + 2 Oxidizedferredoxin + a [ThiI sulfur-carrier protein]-L-cysteine + C-terminal Gly-NH-CH(2)-C(O)SH residue  (cytosol)
   Genes: CP102263_1_1189

5. RXN-9787 (rxn25837_c0), EC 2.8.1.7
   L-Cysteine + a [ThiI sulfur-carrier protein]-L-cysteine → L-Alanine + a ThiI persulfide  (cytosol)
   Genes: CP102263_1_1189

6. 2-iminoacetate synthase (rxn90017_c0), EC 4.1.99.19
   NADPH + S-Adenosyl-L-methionine + L-Tyrosine → H+ + NADP + L-Methionine + 5'-Deoxyadenosine + Iminoglycine + p-Cresol  (cytosol)
   Genes: CP102263_1_2929